One subsystem of blankName (saracardoso/Metabolic_Models), a genome-scale metabolic model of Homo sapiens: 62 reactions and 71 genes.

- 2 H+ + O2 + testosterone -> 19-hydroxytestosterone + H2O in the cytosol. MAR02029 (EC 1.14.14.1), encoded by CYP3A43 or CYP2D6 or CYP3A5 or CYP2C18 or CYP2E1 or CYP2J2 or CYP19A1 or CYP1B1 or CYP2C9 or CYP2C8 or CYP1A1 or CYP1A2 or CYP4B1 or CYP2U1 or CYP3A4 or CYP3A7 or CYP2C19 or CYP2S1 or CYP4F11 or CYP4Z1 or CYP4F12 or CYP4X1 or CYP4F8 or CYP2B6 or CYP2F1 or CYP2A13 or CYP2A7 or CYP2A6 or CYP3A7-CYP3A51P.
- 19-hydroxytestosterone + 2 H+ + O2 -> 19-oxo-testosterone + 2 H2O in the cytosol. MAR02030 (EC 1.14.14.1), encoded by CYP3A43 or CYP2D6 or CYP3A5 or CYP2C18 or CYP2E1 or CYP2J2 or CYP19A1 or CYP1B1 or CYP2C9 or CYP2C8 or CYP1A1 or CYP1A2 or CYP4B1 or CYP2U1 or CYP3A4 or CYP3A7 or CYP2C19 or CYP2S1 or CYP4F11 or CYP4Z1 or CYP4F12 or CYP4X1 or CYP4F8 or CYP2B6 or CYP2F1 or CYP2A13 or CYP2A7 or CYP2A6 or CYP3A7-CYP3A51P. Closed in the default model.
- 19-oxo-testosterone + NADPH + O2 -> estradiol-17beta + formate + H2O + NADP+ in the cytosol. MAR02031 (EC 1.14.14.1), encoded by CYP3A43 or CYP2D6 or CYP3A5 or CYP2C18 or CYP2E1 or CYP2J2 or CYP19A1 or CYP1B1 or CYP2C9 or CYP2C8 or CYP1A1 or CYP1A2 or CYP4B1 or CYP2U1 or CYP3A4 or CYP3A7 or CYP2C19 or CYP2S1 or CYP4F11 or CYP4Z1 or CYP4F12 or CYP4X1 or CYP4F8 or CYP2B6 or CYP2F1 or CYP2A13 or CYP2A7 or CYP2A6 or CYP3A7-CYP3A51P. Closed in the default model.
- estradiol-17beta + H+ + NADPH + O2 -> 2-hydroxyestradiol-17beta + H2O + NADP+ in the cytosol. MAR02042 (EC 1.14.14.1), encoded by CYP3A43 or CYP2D6 or CYP3A5 or CYP2C18 or CYP2E1 or CYP2J2 or CYP19A1 or CYP1B1 or CYP2C9 or CYP2C8 or CYP1A1 or CYP1A2 or CYP4B1 or CYP2U1 or CYP3A4 or CYP3A7 or CYP2C19 or CYP2S1 or CYP4F11 or CYP4Z1 or CYP4F12 or CYP4X1 or CYP4F8 or CYP2B6 or CYP2F1 or CYP2A13 or CYP2A7 or CYP2A6. PMID 9380738.
- 2-hydroxy-3-methoxy-17beta-estradiol + H+ + SAH <-> 2-hydroxyestradiol-17beta + SAM in the cytosol. MAR02044 (EC 2.1.1.6), encoded by COMT or LRRC51 or TOMT. PMID 9380738, 11559542, 9380738, 11559542, 11559542, 9380738, 9380738, 11559542.
- 2-hydroxyestradiol-17beta + SAM <-> 2-methoxyestradiol-17beta + H+ + SAH in the cytosol. MAR02045 (EC 2.1.1.6), encoded by COMT or LRRC51 or TOMT. PMID 11559542.
- 17beta-estradiol-2,3-semiquinone + 2 H2O <-> 2-hydroxyestradiol-17beta + H+ + H2O2 in the cytosol. MAR02099 (EC 1.11.1.7, 1.11.1.8, 1.11.2.2), encoded by MPO or TPO or PRDX6 or EPX or LPO.
- estradiol-17beta + H+ + NADPH + O2 -> 4-hydroxy-17beta-estradiol + H2O + NADP+ in the cytosol. MAR02046 (EC 1.14.13.67), encoded by CYP3A4. PMID 1449532, 9380738, 9380738, 1449532, 1449532, 9380738, 9380738, 1449532.
- 4-hydroxy-17beta-estradiol + SAM <-> 4-methoxy-17beta-estradiol + H+ + SAH in the cytosol. MAR02048 (EC 2.1.1.6), encoded by COMT or LRRC51 or TOMT. PMID 9380738, 11559542, 11559542, 11559542, 11559542, 9380738, 9380738, 9380738.
- 17beta-estradiol-3,4-semiquinone + 2 H2O <-> 4-hydroxy-17beta-estradiol + H2O2 in the cytosol. MAR02088 (EC 1.11.1.7, 1.11.1.8, 1.11.2.2), encoded by MPO or TPO or PRDX6 or EPX or LPO.
- 4-androstene-3,17-dione + 2 H+ + O2 -> 19-hydroxyandrostenedione + H2O in the cytosol. MAR02032 (EC 1.14.14.1), encoded by CYP3A43 or CYP2D6 or CYP3A5 or CYP2C18 or CYP2E1 or CYP2J2 or CYP19A1 or CYP1B1 or CYP2C9 or CYP2C8 or CYP1A1 or CYP1A2 or CYP4B1 or CYP2U1 or CYP3A4 or CYP3A7 or CYP2C19 or CYP2S1 or CYP4F11 or CYP4Z1 or CYP4F12 or CYP4X1 or CYP4F8 or CYP2B6 or CYP2F1 or CYP2A13 or CYP2A7 or CYP2A6 or CYP3A7-CYP3A51P.
- 19-hydroxyandrostenedione + 2 H+ + O2 -> 19-oxoandrostenedione + 2 H2O in the cytosol. MAR02033 (EC 1.14.14.1), encoded by CYP3A43 or CYP2D6 or CYP3A5 or CYP2C18 or CYP2E1 or CYP2J2 or CYP19A1 or CYP1B1 or CYP2C9 or CYP2C8 or CYP1A1 or CYP1A2 or CYP4B1 or CYP2U1 or CYP3A4 or CYP3A7 or CYP2C19 or CYP2S1 or CYP4F11 or CYP4Z1 or CYP4F12 or CYP4X1 or CYP4F8 or CYP2B6 or CYP2F1 or CYP2A13 or CYP2A7 or CYP2A6 or CYP3A7-CYP3A51P.
- 19-oxoandrostenedione + NADPH + O2 -> estrone + formate + H2O + NADP+ in the cytosol. MAR02034 (EC 1.14.14.1), encoded by CYP3A43 or CYP2D6 or CYP3A5 or CYP2C18 or CYP2E1 or CYP2J2 or CYP19A1 or CYP1B1 or CYP2C9 or CYP2C8 or CYP1A1 or CYP1A2 or CYP4B1 or CYP2U1 or CYP3A4 or CYP3A7 or CYP2C19 or CYP2S1 or CYP4F11 or CYP4Z1 or CYP4F12 or CYP4X1 or CYP4F8 or CYP2B6 or CYP2F1 or CYP2A13 or CYP2A7 or CYP2A6 or CYP3A7-CYP3A51P.
- estrone + H+ + NADPH -> estradiol-17beta + NADP+ in the cytosol. MAR02036 (EC 1.1.1.62), encoded by HSD17B6 or HSD17B2 or HSD17B1 or HSD17B7 or HSD17B12 or HSD17B11 or HSD17B8. PMID 19027824. Closed in the default model.
- estrone + PAPS -> estrone 3-sulfate + H+ + PAP in the cytosol. MAR02037 (EC 2.8.2.4), encoded by SULT1E1 or SULT1A1 or SULT1A3.
- estrone 3-sulfate + H2O -> estrone + H+ + sulfate in the cytosol. MAR02038 (EC 3.1.6.1, 3.1.6.2), encoded by ARSD or STS or ARSL.
- estrone + H+ + NADPH + O2 -> 4-hydroxyestrone + H2O + NADP+ in the cytosol. MAR02049 (EC 1.14.13.67), encoded by CYP3A4. PMID 9380738, 1449532, 9380738, 9380738, 9380738, 1449532, 1449532, 1449532.
- 4-hydroxyestrone + SAM <-> 4-methoxyestrone + H+ + SAH in the cytosol. MAR02052 (EC 2.1.1.6), encoded by COMT or LRRC51 or TOMT. PMID 9380738, 11559542, 11559542, 11559542, 9380738, 11559542, 9380738, 9380738.
- 4-hydroxyestrone + H+ + H2O2 <-> estrone-3,4-semiquinone + 2 H2O in the cytosol. MAR02076 (EC 1.11.1.7, 1.11.1.8, 1.11.2.2), encoded by MPO or TPO or PRDX6 or EPX or LPO.
- estrone-3,4-semiquinone + O2 -> estrone-3,4-quinone + H+ + O2- in the cytosol. MAR02079, no gene assigned. PMID 9380738, 9380738, 9380738.
- 4-hydroxyestrone-2-S-glutathione <-> estrone-3,4-quinone + GSH in the cytosol. MAR02083 (EC 2.5.1.18), encoded by MGST1 or GSTO2 or GSTP1 or MGST2 or GSTT2 or GSTZ1 or GSTT2B or GSTM1 or GSTM5 or GSTM3 or MGST3 or GSTO1 or HPGDS or GSTM4 or GSTA4 or GSTA3 or GSTA5 or GSTK1 or GSTM2 or GSTA1 or GSTA2. PMID 9380738, 12119004, 12119004, 12119004, 9380738, 12119004, 9380738, 9380738.
- 2-hydroxyestrone-1-S-glutathione <-> estrone-2,3-quinone + GSH in the cytosol. MAR02068 (EC 2.5.1.18), encoded by MGST1 or GSTO2 or GSTP1 or MGST2 or GSTT2 or GSTZ1 or GSTT2B or GSTM1 or GSTM5 or GSTM3 or MGST3 or GSTO1 or HPGDS or GSTM4 or GSTA4 or GSTA3 or GSTA5 or GSTK1 or GSTM2 or GSTA1 or GSTA2. PMID 9380738, 12119004, 12119004, 12119004, 12119004, 9380738, 9380738, 9380738.
- 2-hydroxyestrone-4-S-glutathione <-> estrone-2,3-quinone + GSH in the cytosol. MAR02072 (EC 2.5.1.18), encoded by MGST1 or GSTO2 or GSTP1 or MGST2 or GSTT2 or GSTZ1 or GSTT2B or GSTM1 or GSTM5 or GSTM3 or MGST3 or GSTO1 or HPGDS or GSTM4 or GSTA4 or GSTA3 or GSTA5 or GSTK1 or GSTM2 or GSTA1 or GSTA2. PMID 9380738.
- 17beta-estradiol-3,4-quinone + GSH <-> 4-hydroxy-17beta-estradiol-2-S-glutathione in the cytosol. MAR02095 (EC 2.5.1.18), encoded by MGST1 or GSTO2 or GSTP1 or MGST2 or GSTT2 or GSTZ1 or GSTT2B or GSTM1 or GSTM5 or GSTM3 or MGST3 or GSTO1 or HPGDS or GSTM4 or GSTA4 or GSTA3 or GSTA5 or GSTK1 or GSTM2 or GSTA1 or GSTA2. PMID 12119004, 9380738, 9380738, 12119004, 9380738, 12119004, 9380738, 12119004.
- 17beta-estradiol-2,3-quinone + GSH <-> 2-hydroxy-17beta-estradiol-4-S-glutathione in the cytosol. MAR02106 (EC 2.5.1.18), encoded by MGST1 or GSTO2 or GSTP1 or MGST2 or GSTT2 or GSTZ1 or GSTT2B or GSTM1 or GSTM5 or GSTM3 or MGST3 or GSTO1 or HPGDS or GSTM4 or GSTA4 or GSTA3 or GSTA5 or GSTK1 or GSTM2 or GSTA1 or GSTA2. PMID 9705753.
- 17beta-estradiol-2,3-quinone + GSH <-> 2-hydroxy-17beta-estradiol-1-S-glutathione in the cytosol. MAR02110 (EC 2.5.1.18), encoded by MGST1 or GSTO2 or GSTP1 or MGST2 or GSTT2 or GSTZ1 or GSTT2B or GSTM1 or GSTM5 or GSTM3 or MGST3 or GSTO1 or HPGDS or GSTM4 or GSTA4 or GSTA3 or GSTA5 or GSTK1 or GSTM2 or GSTA1 or GSTA2. PMID 9380738.
- estrone + H+ + NADPH + O2 -> 16alpha-hydroxyestrone + H2O + NADP+ in the cytosol. MAR02053 (EC 1.14.14.1), encoded by CYP3A43 or CYP2D6 or CYP3A5 or CYP2C18 or CYP2E1 or CYP2J2 or CYP19A1 or CYP1B1 or CYP2C9 or CYP2C8 or CYP1A1 or CYP1A2 or CYP4B1 or CYP2U1 or CYP3A4 or CYP3A7 or CYP2C19 or CYP2S1 or CYP4F11 or CYP4Z1 or CYP4F12 or CYP4X1 or CYP4F8 or CYP2B6 or CYP2F1 or CYP2A13 or CYP2A7 or CYP2A6. PMID 12038704, 10337002. Closed in the default model.
- estrone + H+ + NADPH + O2 -> 2-hydroxyestrone + H2O + NADP+ in the cytosol. MAR02055 (EC 1.14.13.67), encoded by CYP3A4. PMID 9380738, 1449532, 9380738, 1449532, 9380738, 1449532, 9380738, 1449532.
- 2-hydroxyestrone + SAM <-> 2-methoxyestrone + H+ + SAH in the cytosol. MAR02058 (EC 2.1.1.6), encoded by COMT or LRRC51 or TOMT. PMID 11559542, 9380738, 11559542, 9380738, 9380738, 11559542, 11559542, 9380738.
- 2-hydroxy-3-methoxyestrone + H+ + SAH <-> 2-hydroxyestrone + SAM in the cytosol. MAR02060 (EC 2.1.1.6), encoded by COMT or LRRC51 or TOMT. PMID 9380738, 9380738, 11559542, 11559542, 9380738, 9380738, 11559542, 11559542.
- 2-hydroxyestrone + H+ + H2O2 <-> estrone-2,3-semiquinone + 2 H2O in the cytosol. MAR02061 (EC 1.11.1.7, 1.11.1.8, 1.11.2.2), encoded by MPO or TPO or PRDX6 or EPX or LPO.
- estrone-2,3-semiquinone + O2 -> estrone-2,3-quinone + H+ + O2- in the cytosol. MAR02064, no gene assigned. PMID 9380738, 9380738, 9380738.
- estradiol-17beta + H+ + NADPH + O2 -> 2-hydroxyestradiol-17beta + H2O + NADP+ in the endoplasmic reticulum. MAR02043 (EC 1.14.14.1), encoded by CYP3A43 or CYP2D6 or CYP3A5 or CYP2C18 or CYP2E1 or CYP2J2 or CYP19A1 or CYP1B1 or CYP2C9 or CYP2C8 or CYP1A1 or CYP1A2 or CYP4B1 or CYP2U1 or CYP3A4 or CYP3A7 or CYP2C19 or CYP2S1 or CYP4F11 or CYP4Z1 or CYP4F12 or CYP4X1 or CYP4F8 or CYP2B6 or CYP2F1 or CYP2A13 or CYP2A7 or CYP2A6. PMID 9380738.
- estradiol-17beta + H+ + NADPH + O2 -> 4-hydroxy-17beta-estradiol + H2O + NADP+ in the endoplasmic reticulum. MAR02047 (EC 1.14.13.67), encoded by CYP3A4. PMID 1449532, 9380738, 9380738, 1449532, 1449532, 9380738, 9380738, 1449532. Closed in the default model.
- estrone + H+ + NADPH + O2 -> 4-hydroxyestrone + H2O + NADP+ in the endoplasmic reticulum. MAR02051 (EC 1.14.13.67), encoded by CYP3A4. PMID 9380738, 1449532, 9380738, 9380738, 9380738, 1449532, 1449532, 1449532.
- 4-hydroxyestrone + H+ + H2O2 <-> estrone-3,4-semiquinone + 2 H2O in the endoplasmic reticulum. MAR02078 (EC 1.11.1.7, 1.11.1.8, 1.11.2.2), encoded by MPO or TPO or PRDX6 or EPX or LPO.
- estrone + H+ + NADPH + O2 -> 16alpha-hydroxyestrone + H2O + NADP+ in the endoplasmic reticulum. MAR02054 (EC 1.14.14.1), encoded by CYP3A43 or CYP2D6 or CYP3A5 or CYP2C18 or CYP2E1 or CYP2J2 or CYP19A1 or CYP1B1 or CYP2C9 or CYP2C8 or CYP1A1 or CYP1A2 or CYP4B1 or CYP2U1 or CYP3A4 or CYP3A7 or CYP2C19 or CYP2S1 or CYP4F11 or CYP4Z1 or CYP4F12 or CYP4X1 or CYP4F8 or CYP2B6 or CYP2F1 or CYP2A13 or CYP2A7 or CYP2A6. PMID 12038704, 10337002.
- estrone + H+ + NADPH + O2 -> 2-hydroxyestrone + H2O + NADP+ in the endoplasmic reticulum. MAR02057 (EC 1.14.13.67), encoded by CYP3A4. PMID 9380738, 1449532, 9380738, 1449532, 9380738, 1449532, 9380738, 1449532.
- 2-hydroxyestrone + SAM <-> 2-methoxyestrone + H+ + SAH in the endoplasmic reticulum. MAR02059 (EC 2.1.1.6), encoded by COMT or LRRC51 or TOMT. PMID 11559542, 9380738, 11559542, 9380738, 9380738, 11559542, 11559542, 9380738.
- 2-hydroxyestrone + H+ + H2O2 <-> estrone-2,3-semiquinone + 2 H2O in the endoplasmic reticulum. MAR02063 (EC 1.11.1.7, 1.11.1.8, 1.11.2.2), encoded by MPO or TPO or PRDX6 or EPX or LPO.
- 2-hydroxyestrone-1-S-glutathione <-> estrone-2,3-quinone + GSH in the mitochondria. MAR02069 (EC 2.5.1.18), encoded by MGST1 or GSTO2 or GSTP1 or MGST2 or GSTT2 or GSTZ1 or GSTT2B or GSTM1 or GSTM5 or GSTM3 or MGST3 or GSTO1 or HPGDS or GSTM4 or GSTA4 or GSTA3 or GSTA5 or GSTK1 or GSTM2 or GSTA1 or GSTA2. PMID 9380738, 12119004, 12119004, 12119004, 12119004, 9380738, 9380738, 9380738.
- 2-hydroxyestrone-4-S-glutathione <-> estrone-2,3-quinone + GSH in the mitochondria. MAR02073 (EC 2.5.1.18), encoded by MGST1 or GSTO2 or GSTP1 or MGST2 or GSTT2 or GSTZ1 or GSTT2B or GSTM1 or GSTM5 or GSTM3 or MGST3 or GSTO1 or HPGDS or GSTM4 or GSTA4 or GSTA3 or GSTA5 or GSTK1 or GSTM2 or GSTA1 or GSTA2. PMID 9380738.
- 4-hydroxyestrone-2-S-glutathione <-> estrone-3,4-quinone + GSH in the mitochondria. MAR02084 (EC 2.5.1.18), encoded by MGST1 or GSTO2 or GSTP1 or MGST2 or GSTT2 or GSTZ1 or GSTT2B or GSTM1 or GSTM5 or GSTM3 or MGST3 or GSTO1 or HPGDS or GSTM4 or GSTA4 or GSTA3 or GSTA5 or GSTK1 or GSTM2 or GSTA1 or GSTA2. PMID 9380738, 12119004, 12119004, 12119004, 9380738, 12119004, 9380738, 9380738.
- 17beta-estradiol-3,4-quinone + GSH <-> 4-hydroxy-17beta-estradiol-2-S-glutathione in the mitochondria. MAR02096 (EC 2.5.1.18), encoded by MGST1 or GSTO2 or GSTP1 or MGST2 or GSTT2 or GSTZ1 or GSTT2B or GSTM1 or GSTM5 or GSTM3 or MGST3 or GSTO1 or HPGDS or GSTM4 or GSTA4 or GSTA3 or GSTA5 or GSTK1 or GSTM2 or GSTA1 or GSTA2. PMID 12119004, 9380738, 9380738, 12119004, 9380738, 12119004, 9380738, 12119004.
- 17beta-estradiol-2,3-quinone + GSH <-> 2-hydroxy-17beta-estradiol-4-S-glutathione in the mitochondria. MAR02107 (EC 2.5.1.18), encoded by MGST1 or GSTO2 or GSTP1 or MGST2 or GSTT2 or GSTZ1 or GSTT2B or GSTM1 or GSTM5 or GSTM3 or MGST3 or GSTO1 or HPGDS or GSTM4 or GSTA4 or GSTA3 or GSTA5 or GSTK1 or GSTM2 or GSTA1 or GSTA2. PMID 9705753.
- 17beta-estradiol-2,3-quinone + GSH <-> 2-hydroxy-17beta-estradiol-1-S-glutathione in the mitochondria. MAR02111 (EC 2.5.1.18), encoded by MGST1 or GSTO2 or GSTP1 or MGST2 or GSTT2 or GSTZ1 or GSTT2B or GSTM1 or GSTM5 or GSTM3 or MGST3 or GSTO1 or HPGDS or GSTM4 or GSTA4 or GSTA3 or GSTA5 or GSTK1 or GSTM2 or GSTA1 or GSTA2. PMID 9380738.
- 2-hydroxyestrone-1-S-glutathione <-> estrone-2,3-quinone + GSH in the endoplasmic reticulum. MAR02070 (EC 2.5.1.18), encoded by MGST1 or GSTO2 or GSTP1 or MGST2 or GSTT2 or GSTZ1 or GSTT2B or GSTM1 or GSTM5 or GSTM3 or MGST3 or GSTO1 or HPGDS or GSTM4 or GSTA4 or GSTA3 or GSTA5 or GSTK1 or GSTM2 or GSTA1 or GSTA2. PMID 9380738, 12119004, 12119004, 12119004, 12119004, 9380738, 9380738, 9380738.
- 2-hydroxyestrone-4-S-glutathione <-> estrone-2,3-quinone + GSH in the endoplasmic reticulum. MAR02074 (EC 2.5.1.18), encoded by MGST1 or GSTO2 or GSTP1 or MGST2 or GSTT2 or GSTZ1 or GSTT2B or GSTM1 or GSTM5 or GSTM3 or MGST3 or GSTO1 or HPGDS or GSTM4 or GSTA4 or GSTA3 or GSTA5 or GSTK1 or GSTM2 or GSTA1 or GSTA2. PMID 9380738.
- 4-hydroxyestrone-2-S-glutathione <-> estrone-3,4-quinone + GSH in the endoplasmic reticulum. MAR02085 (EC 2.5.1.18), encoded by MGST1 or GSTO2 or GSTP1 or MGST2 or GSTT2 or GSTZ1 or GSTT2B or GSTM1 or GSTM5 or GSTM3 or MGST3 or GSTO1 or HPGDS or GSTM4 or GSTA4 or GSTA3 or GSTA5 or GSTK1 or GSTM2 or GSTA1 or GSTA2. PMID 9380738, 12119004, 12119004, 12119004, 9380738, 12119004, 9380738, 9380738.
- 17beta-estradiol-3,4-quinone + GSH <-> 4-hydroxy-17beta-estradiol-2-S-glutathione in the endoplasmic reticulum. MAR02097 (EC 2.5.1.18), encoded by MGST1 or GSTO2 or GSTP1 or MGST2 or GSTT2 or GSTZ1 or GSTT2B or GSTM1 or GSTM5 or GSTM3 or MGST3 or GSTO1 or HPGDS or GSTM4 or GSTA4 or GSTA3 or GSTA5 or GSTK1 or GSTM2 or GSTA1 or GSTA2. PMID 12119004, 9380738, 9380738, 12119004, 9380738, 12119004, 9380738, 12119004.
- 17beta-estradiol-2,3-quinone + GSH <-> 2-hydroxy-17beta-estradiol-4-S-glutathione in the endoplasmic reticulum. MAR02108 (EC 2.5.1.18), encoded by MGST1 or GSTO2 or GSTP1 or MGST2 or GSTT2 or GSTZ1 or GSTT2B or GSTM1 or GSTM5 or GSTM3 or MGST3 or GSTO1 or HPGDS or GSTM4 or GSTA4 or GSTA3 or GSTA5 or GSTK1 or GSTM2 or GSTA1 or GSTA2. PMID 9705753.
- 17beta-estradiol-2,3-quinone + GSH <-> 2-hydroxy-17beta-estradiol-1-S-glutathione in the endoplasmic reticulum. MAR02112 (EC 2.5.1.18), encoded by MGST1 or GSTO2 or GSTP1 or MGST2 or GSTT2 or GSTZ1 or GSTT2B or GSTM1 or GSTM5 or GSTM3 or MGST3 or GSTO1 or HPGDS or GSTM4 or GSTA4 or GSTA3 or GSTA5 or GSTK1 or GSTM2 or GSTA1 or GSTA2. PMID 9380738.
- 2-hydroxyestrone-1-S-glutathione <-> estrone-2,3-quinone + GSH in the peroxisome. MAR02071 (EC 2.5.1.18), encoded by MGST1 or GSTO2 or GSTP1 or MGST2 or GSTT2 or GSTZ1 or GSTT2B or GSTM1 or GSTM5 or GSTM3 or MGST3 or GSTO1 or HPGDS or GSTM4 or GSTA4 or GSTA3 or GSTA5 or GSTK1 or GSTM2 or GSTA1 or GSTA2. PMID 9380738, 12119004, 12119004, 12119004, 12119004, 9380738, 9380738, 9380738.
- 2-hydroxyestrone-4-S-glutathione <-> estrone-2,3-quinone + GSH in the peroxisome. MAR02075 (EC 2.5.1.18), encoded by MGST1 or GSTO2 or GSTP1 or MGST2 or GSTT2 or GSTZ1 or GSTT2B or GSTM1 or GSTM5 or GSTM3 or MGST3 or GSTO1 or HPGDS or GSTM4 or GSTA4 or GSTA3 or GSTA5 or GSTK1 or GSTM2 or GSTA1 or GSTA2. PMID 9380738.
- 4-hydroxyestrone-2-S-glutathione <-> estrone-3,4-quinone + GSH in the peroxisome. MAR02086 (EC 2.5.1.18), encoded by MGST1 or GSTO2 or GSTP1 or MGST2 or GSTT2 or GSTZ1 or GSTT2B or GSTM1 or GSTM5 or GSTM3 or MGST3 or GSTO1 or HPGDS or GSTM4 or GSTA4 or GSTA3 or GSTA5 or GSTK1 or GSTM2 or GSTA1 or GSTA2. PMID 9380738, 12119004, 12119004, 12119004, 9380738, 12119004, 9380738, 9380738.
- 17beta-estradiol-3,4-quinone + GSH <-> 4-hydroxy-17beta-estradiol-2-S-glutathione in the peroxisome. MAR02098 (EC 2.5.1.18), encoded by MGST1 or GSTO2 or GSTP1 or MGST2 or GSTT2 or GSTZ1 or GSTT2B or GSTM1 or GSTM5 or GSTM3 or MGST3 or GSTO1 or HPGDS or GSTM4 or GSTA4 or GSTA3 or GSTA5 or GSTK1 or GSTM2 or GSTA1 or GSTA2. PMID 12119004, 9380738, 9380738, 12119004, 9380738, 12119004, 9380738, 12119004.
- 17beta-estradiol-2,3-quinone + GSH <-> 2-hydroxy-17beta-estradiol-4-S-glutathione in the peroxisome. MAR02109 (EC 2.5.1.18), encoded by MGST1 or GSTO2 or GSTP1 or MGST2 or GSTT2 or GSTZ1 or GSTT2B or GSTM1 or GSTM5 or GSTM3 or MGST3 or GSTO1 or HPGDS or GSTM4 or GSTA4 or GSTA3 or GSTA5 or GSTK1 or GSTM2 or GSTA1 or GSTA2. PMID 9705753.
- 17beta-estradiol-2,3-quinone + GSH <-> 2-hydroxy-17beta-estradiol-1-S-glutathione in the peroxisome. MAR02113 (EC 2.5.1.18), encoded by MGST1 or GSTO2 or GSTP1 or MGST2 or GSTT2 or GSTZ1 or GSTT2B or GSTM1 or GSTM5 or GSTM3 or MGST3 or GSTO1 or HPGDS or GSTM4 or GSTA4 or GSTA3 or GSTA5 or GSTK1 or GSTM2 or GSTA1 or GSTA2. PMID 9380738.
- 17beta-estradiol-3,4-semiquinone + 2 H2O <-> 4-hydroxy-17beta-estradiol + H2O2 in the lysosome. MAR02089 (EC 1.11.1.7, 1.11.1.8, 1.11.2.2), encoded by MPO or TPO or PRDX6 or EPX or LPO.
- 17beta-estradiol-3,4-semiquinone + O2 -> 17beta-estradiol-3,4-quinone + O2- in the cytosol. MAR02091, no gene assigned. PMID 9380738, 9380738, 9380738.
- 17beta-estradiol-2,3-semiquinone + 2 H2O <-> 2-hydroxyestradiol-17beta + H+ + H2O2 in the lysosome. MAR02100 (EC 1.11.1.7, 1.11.1.8, 1.11.2.2), encoded by MPO or TPO or PRDX6 or EPX or LPO.
- 17beta-estradiol-2,3-semiquinone + O2 -> 17beta-estradiol-2,3-quinone + H+ + O2- in the cytosol. MAR02102, no gene assigned. PMID 9380738, 9380738, 9380738.

Subsystem: Estrogen metabolism